Biosynthesis of amino acids - Mesorhizobium sp. INR15
KEGG pathway meir01230
Organism: Mesorhizobium sp. INR15 (Prokaryotes > Bacteria > Alphaproteobacteria > Hyphomicrobiales)
Derived from the reference map by orthology, which does not show that the pathway is active here.
Only part of this genome's gene assignments is listed here.
Class: Pathway map

[Ornithine biosynthesis, glutamate => ornithine (module M00028, partly present)]
Step 1: L-Glutamate => N-Acetyl-L-glutamate. Reaction R00259.
Step 2: N-Acetyl-L-glutamate => N-Acetyl-L-glutamate 5-phosphate. ATP + N-Acetyl-L-glutamate <=> ADP + N-Acetyl-L-glutamate 5-phosphate (R02649, EC 2.7.2.8). Catalysed by acetylglutamate kinase: argB (GA829_02785).
Step 3: N-Acetyl-L-glutamate 5-phosphate => N-Acetyl-L-glutamate 5-semialdehyde. N-Acetyl-L-glutamate 5-semialdehyde + Orthophosphate + NADP+ <=> N-Acetyl-L-glutamate 5-phosphate + NADPH + H+ (R03443, EC 1.2.1.38). Catalysed by N-acetyl-gamma-glutamyl-phosphate reductase: argC (GA829_24690).
Step 4: N-Acetyl-L-glutamate 5-semialdehyde => N-Acetylornithine. N-Acetylornithine + 2-Oxoglutarate <=> N-Acetyl-L-glutamate 5-semialdehyde + L-Glutamate (R02283, EC 2.6.1.11). Catalysed by acetylornithine/N-succinyldiaminopimelate aminotransferase: GA829_32345.
Step 5: N-Acetylornithine => L-Ornithine. Reaction R00669 or R02282.

[Arginine biosynthesis, ornithine => arginine (module M00844, partly present)]
Step 1: Carbamoyl phosphate + L-Ornithine => L-Citrulline. Carbamoyl phosphate + L-Ornithine <=> Orthophosphate + L-Citrulline (R01398, EC 2.1.3.3). Catalysed by ornithine carbamoyltransferase: argF (GA829_32340).
Step 2: L-Citrulline + L-Aspartate => N-(L-Arginino)succinate. Reaction R01954.
Step 3: N-(L-Arginino)succinate => L-Arginine + Fumarate. N-(L-Arginino)succinate <=> Fumarate + L-Arginine (R01086, EC 4.3.2.1). Catalysed by argininosuccinate lyase: argH (GA829_08780).

[Further reactions]
Pyruvate => (S)-2-Acetolactate. (S)-2-Acetolactate + CO2 <=> 2 Pyruvate (R00226, EC 2.2.1.6). Catalysed by acetolactate synthase I/III small subunit: ilvN (GA829_18080).
2-Oxobutanoate => (S)-2-Aceto-2-hydroxybutanoate. Pyruvate + 2-Oxobutanoate <=> (S)-2-Aceto-2-hydroxybutanoate + CO2 (R08648, EC 2.2.1.6). Catalysed by acetolactate synthase I/III small subunit: ilvN.
4-Phospho-L-aspartate => L-Aspartate 4-semialdehyde. L-Aspartate 4-semialdehyde + Orthophosphate + NADP+ <=> 4-Phospho-L-aspartate + NADPH + H+ (R02291, EC 1.2.1.11). Catalysed by aspartate-semialdehyde dehydrogenase: GA829_05315.
2,3,4,5-Tetrahydrodipicolinate => N-Succinyl-2-L-amino-6-oxoheptanedioate. Succinyl-CoA + 2,3,4,5-Tetrahydrodipicolinate + H2O <=> CoA + N-Succinyl-2-L-amino-6-oxoheptanedioate (R04365, EC 2.3.1.117). Catalysed by 2,3,4,5-tetrahydropyridine-2,6-dicarboxylate N-succinyltransferase: dapD (GA829_02840).
N-Succinyl-2-L-amino-6-oxoheptanedioate => N-Succinyl-LL-2,6-diaminoheptanedioate. N-Succinyl-LL-2,6-diaminoheptanedioate + 2-Oxoglutarate <=> N-Succinyl-2-L-amino-6-oxoheptanedioate + L-Glutamate (R04475, EC 2.6.1.17). Catalysed by acetylornithine/N-succinyldiaminopimelate aminotransferase: GA829_32345.
N-Succinyl-LL-2,6-diaminoheptanedioate => LL-2,6-Diaminoheptanedioate. N-Succinyl-LL-2,6-diaminoheptanedioate + H2O <=> Succinate + LL-2,6-Diaminoheptanedioate (R02734, EC 3.5.1.18). Catalysed by succinyl-diaminopimelate desuccinylase: dapE (GA829_02870).
3-Dehydroquinate => 3-Dehydroshikimate. 3-Dehydroquinate <=> 3-Dehydroshikimate + H2O (R03084, EC 4.2.1.10). Catalysed by 3-dehydroquinate dehydratase II: aroQ (GA829_23595).
D-Glyceraldehyde 3-phosphate <=> 3-Phospho-D-glyceroyl phosphate. D-Glyceraldehyde 3-phosphate + Orthophosphate + NAD+ <=> 3-Phospho-D-glyceroyl phosphate + NADH + H+ (R01061, EC 1.2.1.12). Catalysed by glyceraldehyde 3-phosphate dehydrogenase (phosphorylating): gap (GA829_07815).
3-Phospho-D-glyceroyl phosphate <=> 3-Phospho-D-glycerate. ATP + 3-Phospho-D-glycerate <=> ADP + 3-Phospho-D-glyceroyl phosphate (R01512, EC 2.7.2.3). Catalysed by phosphoglycerate kinase: pgk (GA829_07805).
Phosphoenolpyruvate => Pyruvate. ATP + Pyruvate <=> ADP + Phosphoenolpyruvate (R00200, EC 2.7.1.40). Catalysed by pyruvate kinase: pyk (GA829_07520).
L-Cystathionine => L-Cysteine. L-Cystathionine + H2O <=> L-Cysteine + Ammonia + 2-Oxobutanoate (R01001, EC 4.4.1.1). Catalysed by cystathionine gamma-lyase: GA829_04650.
D-Ribulose 5-phosphate <=> D-Ribose 5-phosphate. D-Ribose 5-phosphate <=> D-Ribulose 5-phosphate (R01056, EC 5.3.1.6). Catalysed by ribose 5-phosphate isomerase A: rpiA (GA829_22135).
(R)-2-Methylmalate => 2-Methylmaleate. (R)-2-Methylmalate <=> 2-Methylmaleate + H2O (R03896, EC 4.2.1.35). Catalysed by 3-isopropylmalate/(R)-2-methylmalate dehydratase small subunit: leuD (GA829_05255).
2-Methylmaleate => D-erythro-3-Methylmalate. 2-Methylmaleate + H2O <=> D-erythro-3-Methylmalate (R03898, EC 4.2.1.35). Catalysed by 3-isopropylmalate/(R)-2-methylmalate dehydratase small subunit: leuD.
O-Phospho-L-serine => L-Serine. O-Phospho-L-serine + H2O <=> L-Serine + Orthophosphate (R00582, EC 3.1.3.3). Catalysed by phosphoserine phosphatase: serB (GA829_18005).
L-Serine => O-Acetyl-L-serine. L-Serine + Acetyl-CoA <=> O-Acetyl-L-serine + CoA (R00586, EC 2.3.1.30). Catalysed by serine O-acetyltransferase: cysE (GA829_23710).
D-Ribose 5-phosphate => 5-Phospho-alpha-D-ribose 1-diphosphate. ATP + D-Ribose 5-phosphate <=> AMP + 5-Phospho-alpha-D-ribose 1-diphosphate (R01049, EC 2.7.6.1). Catalysed by ribose-phosphate pyrophosphokinase: prs (GA829_12020).
L-Histidinol phosphate => L-Histidinol. L-Histidinol phosphate + H2O <=> L-Histidinol + Orthophosphate (R03013, EC 3.1.3.15). Catalysed by histidinol-phosphatase: hisN (GA829_10630).
Pyruvate => Oxaloacetate. ATP + Pyruvate + HCO3- <=> ADP + Orthophosphate + Oxaloacetate (R00344, EC 6.4.1.1). Catalysed by pyruvate carboxylase: pyc (GA829_06945).
alpha-Isopropylmalate => (2R,3S)-3-Isopropylmalate. (2R,3S)-3-Isopropylmalate <=> alpha-Isopropylmalate (R10170, EC 4.2.1.33). Catalysed by 3-isopropylmalate/(R)-2-methylmalate dehydratase small subunit: leuD.
L-Glutamine => L-Glutamate. 2 L-Glutamate + NADP+ <=> L-Glutamine + 2-Oxoglutarate + NADPH + H+ (R00114, EC 1.4.1.13). Catalysed by glutamate synthase (NADPH) large chain: gltB (GA829_10665).
L-Histidinol => L-Histidine. L-Histidinol + 2 NAD+ + H2O <=> L-Histidine + 2 NADH + 2 H+ (R01158, EC 1.1.1.23). Catalysed by histidinol dehydrogenase: hisD (GA829_31765).

[Modules complete in this genome]
Histidine biosynthesis, PRPP => histidine (M00026)
PRPP biosynthesis, ribose-5P => PRPP (M00005)
Pentose phosphate pathway, non-oxidative phase, fructose-6P => ribose-5P (M00007)
Lysine biosynthesis, succinyl-DAP pathway, aspartate => lysine (M00016)
Isoleucine biosynthesis, threonine => 2-oxobutanoate => isoleucine (M00570)
